B. longum H1 (complicatedZ/CGP): Phenylalanine metabolism
Organism: an organism or community that the file does not name
3 reactions and 7 genes.
The model file names no subsystems; reactions are grouped by the subsystem or pathway that their identifiers have in BiGG, VMH, KEGG or MetaCyc, so a group may be only a fragment of its pathway.

- NAD + CoA + Acetaldehyde <-> NADH + Acetyl-CoA + H+ in the cytosol. acetaldehyde:NAD+ oxidoreductase (CoA-acetylating) (EC 1.2.1.10), encoded by EFNBMFFP_01320 or EFNBMFFP_01320.
- NAD + 4 H+ + (3S)-3-Hydroxyadipyl-CoA <-> NADH + 3-Oxoadipyl-CoA in the cytosol. (S)-3-hydroxyacyl-CoA:NAD+ oxidoreductase (EC 1.1.1.157, 1.1.1.35), encoded by EFNBMFFP_00159.
- 2-Oxoglutarate + L-Phenylalanine <-> L-Glutamate + Phenylpyruvate in the cytosol. L-Phenylalanine:2-oxoglutarate aminotransferase (EC 2.6.1.1, 2.6.1.5, 2.6.1.57), encoded by EFNBMFFP_00596 or EFNBMFFP_01748 or EFNBMFFP_00970 or EFNBMFFP_01666 or EFNBMFFP_01401 or EFNBMFFP_01748.